Organism: Rattus norvegicus
Category: Metabolic

Description:
A triglyceride (TG, triacylglycerol, TAG, or triacylglyceride) is an ester derived from glycerol and three fatty acids. Triglycerides are the main constituents of body fat in humans and other animals, as well as vegetable fat. They are also present in the blood to enable the bidirectional transference of adipose fat and blood glucose from the liver, and are a major component of human skin oils (Wikipedia). De novo biosynthesis of triglycerides is also known as the phosphatidic acid pathway, and it is mainly associated with the liver and adipose tissue. All membrane-localized enzymes are coloured dark green in the image. First, dihydroxyacetone phosphate (or glycerone phosphate) from glycolysis is used by the cytosolic enzyme glycerol-3-phosphate dehydrogenase [NAD(+)] to synthesize sn-glycerol 3-phosphate. Second, the mitochondrial outer membrane enzyme glycerol-3-phosphate acyltransferase esterifies an acyl-group to the sn-1 position of sn-glycerol 3-phosphate to form 1-acyl-sn-glycerol 3-phosphate (lysophosphatidic acid or LPA). The next three steps are localized to the endoplasmic reticulum membrane. The enzyme 1-acyl-sn-glycerol-3-phosphate acyltransferase converts LPA into phosphatidic acid (1,2-diacyl-sn-glycerol 3-phosphate) by esterifying an acyl-group to the sn-2 position of the glycerol backbone. Next, magnesium-dependent phosphatidate phosphatase catalyzes the conversion of phosphatidic acid into diacylglycerol. Last, the enzyme diacylglycerol O-acyltransferase synthesizes triacylglycerol from diacylglycerol and a fatty acyl-CoA.

Proteins:
Glycerol-3-phosphate dehydrogenase [NAD(+)] (Gpd1l, D3ZAP9); Glycerol-3-phosphate acyltransferase 2, mitochondrial (Gpat2, D3ZI76); 1-acylglycerol-3-phosphate O-acyltransferase 1; Lipin 2; Diacylglycerol O-acyltransferase 1 (Dgat1, Q9ERM3)

Metabolites:
Coenzyme A; DG(14:1(9Z)/18:3(6Z,9Z,12Z)/0:0); Dihydroxyacetone phosphate; Docosadienoyl-CoA; Glycerol 3-phosphate; Hydrogen Ion; LPA(14:1(9Z)/0:0); Myristoleoyl-CoA; NAD; NADH; PA(14:1(9Z)/18:3(6Z,9Z,12Z)); Phosphate; TG(14:1(9Z)/18:3(6Z,9Z,12Z)/22:2(13Z,16Z)); Water; gamma-Linolenoyl-CoA

Steps:
1. NADH + Dihydroxyacetone phosphate + Hydrogen Ion => NAD + Glycerol 3-phosphate; catalyst: Glycerol-3-phosphate dehydrogenase [NAD(+)], cytoplasmic (Gpd1l)
2. Myristoleoyl-CoA + Glycerol 3-phosphate => Coenzyme A + LPA(14:1(9Z)/0:0); catalyst: Glycerol-3-phosphate acyltransferase 2, mitochondrial (Gpat2)
3. Transport: LPA(14:1(9Z)/0:0) [Mitochondrial Outer Membrane] => LPA(14:1(9Z)/0:0) [Endoplasmic Reticulum Membrane]
4. gamma-Linolenoyl-CoA + LPA(14:1(9Z)/0:0) => Coenzyme A + PA(14:1(9Z)/18:3(6Z,9Z,12Z)); catalyst: 1-acylglycerol-3-phosphate O-acyltransferase 1
5. Water + PA(14:1(9Z)/18:3(6Z,9Z,12Z)) => DG(14:1(9Z)/18:3(6Z,9Z,12Z)/0:0) + Phosphate; catalyst: Lipin 2
6. DG(14:1(9Z)/18:3(6Z,9Z,12Z)/0:0) + Docosadienoyl-CoA => Coenzyme A + TG(14:1(9Z)/18:3(6Z,9Z,12Z)/22:2(13Z,16Z)); catalyst: Diacylglycerol O-acyltransferase (Dgat1)

Linked pathways:
Glycolysis via Dihydroxyacetone phosphate

Pathway: De Novo Triacylglycerol Biosynthesis TG(14:1(9Z)/18:3(6Z,9Z,12Z)/22:2(13Z,16Z)) (SMP0088559, PW089578)